# Cardiolipin Biosynthesis CL(14:0/15:0/18:0/20:4(8Z,11Z,14Z,17Z)) (SMP0096465, PW097488)

Organism: Drosophila melanogaster
Category: Metabolic

## Reactions and transport
1. NADH + Dihydroxyacetone phosphate + Hydrogen Ion => NAD + Glycerol 3-phosphate; catalyst: Glycerol-3-phosphate dehydrogenase [NAD(+)], cytoplasmic (Gpdh)
2. Tetradecanoyl-CoA + Glycerol 3-phosphate => Coenzyme A + LPA(14:0/0:0); catalyst: BcDNA.GH07066 (mino)
3. Pentadecanoyl-CoA + LPA(14:0/0:0) => Coenzyme A + PA(14:0/15:0); catalyst: 1-acyl-sn-glycerol-3-phosphate acyltransferase (Agpat1)
4. Transport: PA(14:0/15:0) [Mitochondrial Outer Membrane] => PA(14:0/15:0) [Mitochondrial Inner Membrane]
5. Cytidine triphosphate + PA(14:0/15:0) => CDP-DG(14:0/15:0) + Pyrophosphate; catalyst: Phosphatidate cytidylyltransferase (CdsA-RA); EC 2.7.7.41
6. CDP-DG(14:0/15:0) + Glycerol 3-phosphate => Cytidine monophosphate + PGP(14:0/15:0); catalyst: CDP-diacylglycerol--glycerol-3-phosphate 3-phosphatidyltransferase (PL D); EC 2.7.8.5
7. Water + PGP(14:0/15:0) => PG(14:0/15:0) + Phosphate; catalyst: Phosphatidylglycerophosphatase and protein-tyrosine phosphatase 1 (PTPMT1)
8. PG(14:0/15:0) + CDP-DG(18:0/20:4(8Z,11Z,14Z,17Z)) => Cytidine monophosphate + CL(14:0/15:0/18:0/20:4(8Z,11Z,14Z,17Z)); catalyst: Probable cardiolipin synthase (CMP-forming) (CLS)

## Linked pathways
Glycolysis via Dihydroxyacetone phosphate

## Proteins
Phosphatidate cytidylyltransferase (CdsA-RA, B6IDT4); BcDNA.GH07066 (mino, Q9Y137); 1-acyl-sn-glycerol-3-phosphate acyltransferase (Agpat1, Q9VYJ4); Glycerol-3-phosphate dehydrogenase [NAD(+)], cytoplasmic (Gpdh, Q9VML0); CDP-diacylglycerol--glycerol-3-phosphate 3-phosphatidyltransferase (PL D, Q9VE36); Phosphatidylglycerophosphatase and protein-tyrosine phosphatase 1 (PTPMT1, Q9VCI6); Probable cardiolipin synthase (CMP-forming) (CLS, Q9VBN4)

## Metabolites
CDP-DG(14:0/15:0); CDP-DG(18:0/20:4(8Z,11Z,14Z,17Z)); CL(14:0/15:0/18:0/20:4(8Z,11Z,14Z,17Z)); Coenzyme A; Cytidine monophosphate; Cytidine triphosphate; Dihydroxyacetone phosphate; Glycerol 3-phosphate; Hydrogen Ion; LPA(14:0/0:0); NAD; NADH; PA(14:0/15:0); PG(14:0/15:0); PGP(14:0/15:0); Pentadecanoyl-CoA; Phosphate; Pyrophosphate; Tetradecanoyl-CoA; Water

## Summary
Cardiolipin (CL) is an important component of the inner mitochondrial membrane where it constitutes about 20% of the total lipid composition. It is essential for the optimal function of numerous enzymes that are involved in mitochondrial energy metabolism (Wikipedia). Cardiolipin biosynthesis occurs mainly in the mitochondria, but there also exists an alternative synthesis route for CDP-diacylglycerol that takes place in the endoplasmic reticulum. This second route may supplement this pathway. All membrane-localized enzymes are coloured dark green in the image. First, dihydroxyacetone phosphate (or glycerone phosphate) from glycolysis is used by the cytosolic enzyme glycerol-3-phosphate dehydrogenase [NAD(+)] to synthesize sn-glycerol 3-phosphate. Second, the mitochondrial outer membrane enzyme glycerol-3-phosphate acyltransferase esterifies an acyl-group to the sn-1 position of sn-glycerol 3-phosphate to form 1-acyl-sn-glycerol 3-phosphate (lysophosphatidic acid or LPA). Third, the enzyme 1-acyl-sn-glycerol-3-phosphate acyltransferase converts LPA into phosphatidic acid (PA or 1,2-diacyl-sn-glycerol 3-phosphate) by esterifying an acyl-group to the sn-2 position of the glycerol backbone. PA is then transferred to the inner mitochondrial membrane to continue cardiolipin synthesis. Fourth, magnesium-dependent phosphatidate cytidylyltransferase catalyzes the conversion of PA into CDP-diacylglycerol. Fifth, CDP-diacylglycerol--glycerol-3-phosphate 3-phosphatidyltransferase synthesizes phosphatidylglycerophosphate (PGP). Sixth, phosphatidylglycerophosphatase and protein-tyrosine phosphatase dephosphorylates PGP to form phosphatidylglycerol (PG). Last, cardiolipin synthase catalyzes the synthesis of cardiolipin by transferring a phosphatidyl group from a second CDP-diacylglycerol to PG. It requires a divalent metal cation cofactor.

## References
PMID 21676256, PMID 22409430